Vitamin B12 metabolism in Megasphaera nov ERR1022370
Subsystem of AGORA2 Megasphaera nov ERR1022370, a genome-scale metabolic model of Megasphaera nov ERR1022370, version 2.01. It holds 21 reactions and 11 genes.
Reactions are grouped by the subsystem they have in other AGORA2 strains.

reaction | equation | compartment | EC | gene rule | PMID
CBIAT: Cobinamide adenyltransferase | ATP + Cobinamide + H+ <=> Adenosyl cobinamide + triphosphate(5-) | cytoplasm | 2.5.1.17 | ERR1022370.contigs.RAST.CDS.658 | -
ADOCBIK: Adenosyl cobinamide kinase | Adenosyl cobinamide + ATP => Adenosyl cobinamide phosphate + ADP + H+ | cytoplasm | 2.7.1.156 | ERR1022370.contigs.RAST.CDS.1926 | -
ACBIPGT: Adenosyl cobinamide phosphate guanyltransferase | Adenosyl cobinamide phosphate + GTP + H+ => Adenosine-GDP-cobinamide + Diphosphate | cytoplasm | 2.7.1.156 | ERR1022370.contigs.RAST.CDS.1926 | -
ADOCBLS: Adenosylcobalamin 5-phosphate synthase | Adenosine-GDP-cobinamide + N1-(alpha-D-ribosyl)-5,6-dimethylbenzimidazole => Adenosylcobalamin + GMP + H+ | cytoplasm | 3.1.3.73 | ERR1022370.contigs.RAST.CDS.1925 | -
ADOCBIK2: Adenosyl cobinamide kinase (GTP) | Adenosyl cobinamide + GTP => Adenosyl cobinamide phosphate + GDP + H+ | cytoplasm | 2.7.1.156 | ERR1022370.contigs.RAST.CDS.1926 | -
CPC8MM: precorrin-8X methylmutase | cobalt-precorrin 8 <=> Cobyrinate | cytoplasm | 5.4.1.2 | ERR1022370.contigs.RAST.CDS.1594 | -
CPPPGO2: Oxygen Independent coproporphyrinogen-III oxidase | 2 S-Adenosyl-L-methionine + Coproporphyrinogen III => 2 CO2 + 2 5-Deoxyadenosine + 2 L-methionine + Protoporphyrinogen IX | cytoplasm | 1.3.99.22 | - | -
CYRDAAT: cob(I)yrinic acid a,c-diamide adenosyltransferase | ATP + Cob(I)yrinate a,c diamide + H+ => Adenosyl cobyrinate diamide + triphosphate(5-) | cytoplasm | 2.5.1.17 | ERR1022370.contigs.RAST.CDS.658 | -
ADCYRS: adenosylcobyric acid synthase (glutamine-hydrolysing) | Adenosyl cobyrinate diamide + 4 ATP + 4 L-glutamine + 4 H2O => adenosyl-cobyric acid + 4 ADP + 4 L-glutamate + 4 H+ + 4 phosphate | cytoplasm | 6.3.5.10 | ERR1022370.contigs.RAST.CDS.1471 | -
ADCPS1: adenosylcobinamide-phosphate synthase | adenosyl-cobyric acid + 1-Aminopropan-2-ol + ATP => Adenosyl cobinamide + ADP + H+ + phosphate | cytoplasm | 6.3.1.10 | ERR1022370.contigs.RAST.CDS.1472 | -
ADCPS2: adenosylcobinamide-phosphate synthase | adenosyl-cobyric acid + D-1-Aminopropan-2-ol O-phosphate + ATP => Adenosyl cobinamide phosphate + ADP + H+ + phosphate | cytoplasm | 6.3.1.10 | ERR1022370.contigs.RAST.CDS.1472 | -
PC17M: precorrin-3B C17-methyltransferase | S-Adenosyl-L-methionine + Precorrin 3B => S-Adenosyl-L-homocysteine + 3 H+ + Precorrin 4 | cytoplasm | 2.1.1.131 | ERR1022370.contigs.RAST.CDS.1598 | -
PC11M: precorrin-4 C11-methyltransferase | S-Adenosyl-L-methionine + Precorrin 4 => S-Adenosyl-L-homocysteine + H+ + Precorrin 5 | cytoplasm | 2.1.1.133 | ERR1022370.contigs.RAST.CDS.1600 | -
PC20M: precorrin-2 C20-methyltransferase | S-Adenosyl-L-methionine + dihydrosirohydrochlorin => S-Adenosyl-L-homocysteine + H+ + Precorrin 3 A | cytoplasm | 2.1.1.130 | ERR1022370.contigs.RAST.CDS.1601 | -
PC8XM: precorrin-8X methylmutase | H+ + Precorrin 8 => Hydrogenobyrinate | cytoplasm | 5.4.1.2 | ERR1022370.contigs.RAST.CDS.1594 | -
RZ5PP: alpha-ribazole 5-phosphate phosphatase | N1-(5-Phospho-alpha-D-ribosyl)-5,6-dimethylbenzimidazole + H2O => phosphate + N1-(alpha-D-ribosyl)-5,6-dimethylbenzimidazole | cytoplasm | 3.1.3.- | - | -
SHCHCC2: sirohydrochlorin cobaltochelatase, irreversible | Co2+ + sirohydrochlorin => cobalt-precorrin 2 + H+ | cytoplasm | 4.99.1.3 | ERR1022370.contigs.RAST.CDS.975 | -
CPC2MT: precorrin-2 C20-methyltransferase | S-Adenosyl-L-methionine + cobalt-precorrin 2 => S-Adenosyl-L-homocysteine + cobalt-precorrin 3 + H+ | cytoplasm | 2.1.1.130 | ERR1022370.contigs.RAST.CDS.1601 | -
CPC3MT: precorrin-3B C17-methyltransferase | S-Adenosyl-L-methionine + cobalt-precorrin 3 => S-Adenosyl-L-homocysteine + cobalt-precorrin 4 | cytoplasm | 2.1.1.131 | ERR1022370.contigs.RAST.CDS.1598 | -
CPC4MT: precorrin-4 C11-methyltransferase | S-Adenosyl-L-methionine + cobalt-precorrin 4 => S-Adenosyl-L-homocysteine + cobalt-precorrin 5 + H+ | cytoplasm | 2.1.1.133 | ERR1022370.contigs.RAST.CDS.1600 | -
THRPD: threonine-phosphate decarboxylase | H+ + L-Threonine O-3-phosphate => D-1-Aminopropan-2-ol O-phosphate + CO2 | cytoplasm | 4.1.1.81 | ERR1022370.contigs.RAST.CDS.1474 | -

Genes: ERR1022370.contigs.RAST.CDS.1926, ERR1022370.contigs.RAST.CDS.1472, ERR1022370.contigs.RAST.CDS.1471, ERR1022370.contigs.RAST.CDS.1925, ERR1022370.contigs.RAST.CDS.658, ERR1022370.contigs.RAST.CDS.1601, ERR1022370.contigs.RAST.CDS.1598, ERR1022370.contigs.RAST.CDS.1600, ERR1022370.contigs.RAST.CDS.1594, ERR1022370.contigs.RAST.CDS.975, ERR1022370.contigs.RAST.CDS.1474